Cardiolipin Biosynthesis CL(i-12:0/i-18:0/i-13:0/i-16:0) (SMP0053137, PW054045)

Organism: Homo sapiens
Category: Disease

Description:
Cardiolipin (CL) is an important component of the inner mitochondrial membrane where it constitutes about 20% of the total lipid composition. It is essential for the optimal function of numerous enzymes that are involved in mitochondrial energy metabolism. (Wikipedia) Cardiolipin biosynthesis occurs mainly in the mitochondria, but there also exists an alternative synthesis route for CDP-diacylglycerol that takes place in the endoplasmic reticulum. This second route may supplement this pathway. All membrane-localized enzymes are coloured dark green in the image. First, dihydroxyacetone phosphate (or glycerone phosphate) from glycolysis is used by the cytosolic enzyme glycerol-3-phosphate dehydrogenase [NAD(+)] to synthesize sn-glycerol 3-phosphate. Second, the mitochondrial outer membrane enzyme glycerol-3-phosphate acyltransferase esterifies an acyl-group to the sn-1 position of sn-glycerol 3-phosphate to form 1-acyl-sn-glycerol 3-phosphate (lysophosphatidic acid or LPA). Third, the enzyme 1-acyl-sn-glycerol-3-phosphate acyltransferase converts LPA into phosphatidic acid (PA or 1,2-diacyl-sn-glycerol 3-phosphate) by esterifying an acyl-group to the sn-2 position of the glycerol backbone. PA is then transferred to the inner mitochondrial membrane to continue cardiolipin synthesis. Fourth, magnesium-dependent phosphatidate cytidylyltransferase catalyzes the conversion of PA into CDP-diacylglycerol. Fifth, CDP-diacylglycerol--glycerol-3-phosphate 3-phosphatidyltransferase synthesizes phosphatidylglycerophosphate (PGP). Sixth, phosphatidylglycerophosphatase and protein-tyrosine phosphatase dephosphorylates PGP to form phosphatidylglycerol (PG). Last, cardiolipin synthase catalyzes the synthesis of cardiolipin by transferring a phosphatidyl group from a second CDP-diacylglycerol to PG. It requires a divalent metal cation cofactor. Newly synthesized cardiolipins undergo remodeling, a process carried out by the enzyme tafazzin. A mutated tafazzin gene disrupts this post-synthetic remodeling and causes Barth syndrome (BTHS), an X-linked human disease (PMID: 16973164). BTHS patients seem to lack acyl specificity and consequently, many potential cardiolipin species can exist (PMID: 16226238).

Steps:
1. NADH + Dihydroxyacetone phosphate + Hydrogen Ion => NAD + Glycerol 3-phosphate; catalysed by Glycerol-3-phosphate dehydrogenase [NAD(+)], cytoplasmic (GPD1)
2. Isododecanoyl-CoA + Glycerol 3-phosphate => Coenzyme A + LPA(i-12:0/0:0); catalysed by Glycerol-3-phosphate acyltransferase 1, mitochondrial (GPAM)
3. LPA(i-12:0/0:0) + Isooctadecanoyl-CoA => Coenzyme A + PA(i-12:0/i-18:0); catalysed by 1-acyl-sn-glycerol-3-phosphate acyltransferase epsilon (AGPAT5)
4. Cytidine triphosphate + PA(i-12:0/i-18:0) => CDP-DG(i-12:0/i-18:0) + Pyrophosphate; catalysed by Phosphatidate cytidylyltransferase 2 (CDS2); EC 2.7.7.41
5. CDP-DG(i-12:0/i-18:0) + Glycerol 3-phosphate => Cytidine monophosphate + PGP(i-12:0/i-18:0); catalysed by CDP-diacylglycerol--glycerol-3-phosphate 3-phosphatidyltransferase, mitochondrial (PGS1); EC 2.7.8.5
6. Water + PGP(i-12:0/i-18:0) => PG(i-12:0/i-18:0) + Phosphate; catalysed by Phosphatidylglycerophosphatase and protein-tyrosine phosphatase 1 (PTPMT1)
7. CDP-DG(i-13:0/i-16:0) + PG(i-12:0/i-18:0) => Cytidine monophosphate + CL(i-12:0/i-18:0/i-13:0/i-16:0); catalysed by Cardiolipin synthase (CRLS1)

Linked pathways:
Glycolysis via Dihydroxyacetone phosphate

Proteins:
Phosphatidate cytidylyltransferase 2 (CDS2, O95674); Cardiolipin synthase (CRLS1, Q9UJA2); CDP-diacylglycerol--glycerol-3-phosphate 3-phosphatidyltransferase, mitochondrial (PGS1, Q32NB8); Glycerol-3-phosphate acyltransferase 1, mitochondrial (GPAM, Q9HCL2); Glycerol-3-phosphate dehydrogenase [NAD(+)], cytoplasmic (GPD1, P21695); Phosphatidylglycerophosphatase and protein-tyrosine phosphatase 1 (PTPMT1, Q8WUK0); 1-acyl-sn-glycerol-3-phosphate acyltransferase epsilon (AGPAT5, Q9NUQ2)

Metabolites:
CDP-DG(i-12:0/i-18:0); CDP-DG(i-13:0/i-16:0); CL(i-12:0/i-18:0/i-13:0/i-16:0); Coenzyme A; Cytidine monophosphate; Cytidine triphosphate; Dihydroxyacetone phosphate; Glycerol 3-phosphate; Hydrogen Ion; Isododecanoyl-CoA; Isooctadecanoyl-CoA; LPA(i-12:0/0:0); NAD; NADH; PA(i-12:0/i-18:0); PG(i-12:0/i-18:0); PGP(i-12:0/i-18:0); Phosphate; Pyrophosphate; Water

References:
PMID 16678169, PMID 21173190, PMID 22409430, PMID 18238778, PMID 16460752, PMID 24549054, PMID 7772607, PMID 14702039, PMID 17974005